820.5511 (emmamglass/PATHGENN): Lysine biosynthesis
Organism: Bacteroides uniformis
14 reactions and 16 genes.
The model file names no subsystems; reactions are grouped by the subsystem or pathway that their identifiers have in BiGG, VMH, KEGG or MetaCyc, so a group may be only a fragment of its pathway.
Gene identifiers with a prefix, such as sda:GGS_0373, appear to be sequence matches in KEGG and can belong to other species.

reaction | equation | compartment | EC | gene rule | PMID
rxn01973_c: N-Succinyl-LL-2,6-diaminoheptanedioate amidohydrolase | N-Succinyl-L-2,6-diaminopimelate + H2O <=> Succinate + LL-2,6-Diaminopimelate | cytosol | 3.5.1.18 | sda:GGS_0373 | -
rxn24414_c: Ll-Dap Aminotransferase | LL-2,6-Diaminopimelate + 2-Oxoglutarate => tetrahydrodipicolinate + H2O + L-Glutamate + H+ | cytosol | 2.6.1.83 | bun:Bun01g_00830 or bun:Bun01g_29260 | -
rxn17384_c: 2-Aminoadipic Aminotransferase | L-2-Aminoadipate + 2-Oxoglutarate <=> 2-Oxoadipate + L-Glutamate | cytosol | 2.6.1.39 | aoe:Clos_1183 | -
rxn03087_c: N-Succinyl-L-2,6-Diaminoheptanedioate:2-Oxoglutarate Amino-Transferase | N-Succinyl-L-2,6-diaminopimelate + 2-Oxoglutarate <=> N-Succinyl-L-2-amino-6-oxopimelate + L-Glutamate | cytosol | 2.6.1.17 | bun:Bun01g_03030 | -
rxn03031_c: Succinyl-Coa:2,3,4,5-Tetrahydropyridine-2,6-Dicarboxylate N-Succinyltransferase | H2O + Succinyl-CoA + tetrahydrodipicolinate <=> N-Succinyl-L-2-amino-6-oxopimelate + CoA | cytosol | 2.3.1.117 | - | -
rxn03030_c: Acetyl-CoA:L-2,3,4,5-tetrahydrodipicolinate N2-acetyltransferase | H2O + Acetyl-CoA + tetrahydrodipicolinate <=> L-2-Acetamido-6-oxopimelate + CoA | cytosol | 2.3.1.89 | fri:FraEuI1c_6084 | -
rxn27816_c: (S)-2,3,4,5-tetrahydropyridine-2,6-dicarboxylate:NAD(P)+ oxidoreductase | NAD + tetrahydrodipicolinate <=> Dihydrodipicolinate + NADH + H+ | cytosol | 1.3.1.26 | bun:Bun01g_09380 | -
rxn27815_c: (S)-2,3,4,5-tetrahydropyridine-2,6-dicarboxylate:NAD(P)+ oxidoreductase | NADP + tetrahydrodipicolinate <=> NADPH + H+ + Dihydrodipicolinate | cytosol | 1.3.1.26 | bun:Bun01g_09380 | -
rxn27789_c: DAPE | LL-2,6-Diaminopimelate <=> meso-2,6-Diaminopimelate | cytosol | 5.1.1.7 | bun:Bun01g_29250 | -
rxn02011_c: Udp-N-Acetylmuramoyl-L-Alanyl-D-Glutamate:(L)-Meso-2,6-Diaminoheptanedioate Gamma-Ligase (Adp-Forming) | UDP-N-acetylmuramoyl-L-alanyl-D-glutamate + ATP + meso-2,6-Diaminopimelate => UDP-N-acetylmuramoyl-L-alanyl-D-gamma-glutamyl-meso-2-6-diaminopimelate + ADP + Phosphate + H+ | cytosol | 6.3.2.13 | bun:Bun01g_04440 | -
rxn13914_c: UDP-N-acetylmuramoyl-L-alanyl-D-glutamyl-meso-2,6-diaminopimeloyl-D-alanyl-D-alanine synthetase | Ala-Ala + UDP-N-acetylmuramoyl-L-alanyl-D-gamma-glutamyl-meso-2-6-diaminopimelate + ATP <=> ADP + UDP-N-acetylmuramoyl-L-alanyl-D-glutamyl-6-carboxy-L-lysyl-D-alanyl- D-alanine + Phosphate + H+ | cytosol | 6.3.2.10, 6.3.2.15 | net:Neut_0908 or mmc:Mmcs_4665 or bun:Bun01g_03490 or hmo:HM1_1592 | -
rxn01991_c: meso-2,6-diaminoheptanedioate:NADP+ oxidoreductase (deaminating) | H2O + NADP + meso-2,6-Diaminopimelate <=> L-2-Amino-6-oxopimelate + NADPH + NH3 + H+ | cytosol | 1.4.1.16 | bun:Bun01g_37060 | -
rxn27788_c: DAP-decarboxylase | H+ + meso-2,6-Diaminopimelate => CO2 + L-Lysine | cytosol | 4.1.1.20 | bun:Bun01g_31420 | -
rxn00510_c: N6-(L-1,3-Dicarboxypropyl)-L-Lysine:Nad+ Oxidoreductase (L-Lysine-Forming) | Saccharopine + H2O + NAD <=> NADH + 2-Oxoglutarate + L-Lysine + H+ | cytosol | 1.5.1.7 | bun:Bun01g_33610 | -

Genes: net:Neut_0908, mmc:Mmcs_4665, bun:Bun01g_03490, hmo:HM1_1592, bun:Bun01g_00830, bun:Bun01g_29260, bun:Bun01g_29250, aoe:Clos_1183, bun:Bun01g_04440, bun:Bun01g_03030, bun:Bun01g_37060, fri:FraEuI1c_6084, sda:GGS_0373, bun:Bun01g_33610, bun:Bun01g_31420, bun:Bun01g_09380